One subsystem of AGORA2 Streptococcus agalactiae GB00020, a genome-scale metabolic model of Streptococcus agalactiae GB00020, version 2.01: 174 reactions and 3 genes.

reaction | equation | compartment | EC | gene rule | PMID
1-hydroxy S-ibuprofen beta-glucuronidase | 1-hydroxy S-ibuprofen-glucuronide + H2O → 1-hydroxy S-ibuprofen + D-glucuronate + H+ | cytosol | - | 1154896.3.1195_56.peg | -
1-OH-midazolam-glucuronide beta-glucuronidase | 1-OH-midazolam-glucuronide + H2O → 1-OH-midazolam + D-glucuronate | cytosol | - | 1154896.3.1195_56.peg | -
2-hydroxy-atorvastatin-acyl-glucuronide beta-glucuronidase | 2-hydroxy-atorvastatin-acyl-glucuronide + H2O → 2-hydroxy-atorvastatin-acid / ortho-hydroxy-atorvastatin acid + D-glucuronate + H+ | cytosol | - | 1154896.3.1195_56.peg | -
2-hydroxy-atorvastatin-lactone-glucuronide beta-glucuronidase | 2-hydroxy-atorvastatin-lactone-glucuronide + H2O → 2-hydroxy-atorvastatin-lactone / ortho-hydroxy-atorvastatin lactone + D-glucuronate | cytosol | - | 1154896.3.1195_56.peg | -
2-hydroxy-S-ibuprofen beta-glucuronidase | 2-hydroxy S-ibuprofen-glucuronide + H2O → 2-hydroxy-S-ibuprofen + D-glucuronate + H+ | cytosol | - | 1154896.3.1195_56.peg | -
2-Hydroxy Carbamazepine Glucuronide beta-glucuronidase | 2-Hydroxy Carbamazepine Glucuronide + H2O → 2-Hydroxycarbamazepine + D-glucuronate | cytosol | - | 1154896.3.1195_56.peg | -
2-Hydroxymetronidazole Glucuronide beta-glucuronidase | 2-Hydroxymetronidazole Glucuronide + H2O → 2-Hydroxymetronidazole + D-glucuronate | cytosol | - | 1154896.3.1195_56.peg | -
3-hydroxy S-ibuprofen beta-glucuronidase | 3-hydroxy S-ibuprofen-glucuronide + H2O → 3-hydroxy S-ibuprofen + D-glucuronate + H+ | cytosol | - | 1154896.3.1195_56.peg | -
3-Hydroxy Carbamazepine Glucuronide beta-glucuronidase | 3-Hydroxy Carbamazepine Glucuronide + H2O → 3-Hydroxycarbamazepine + D-glucuronate | cytosol | - | 1154896.3.1195_56.peg | -
3-Hydroxydesloratadine Glucuronide beta-glucuronidase | 3-Hydroxydesloratadine Glucuronide + H2O → 3-Hydroxydesloratadine + D-glucuronate | cytosol | - | 1154896.3.1195_56.peg | -
3-Hydroxy N-Desethylamiodarone Glucuronide (3-Hydroxy_MDEA_Glc) (M15) beta-glucuronidase | 3-Hydroxy N-Desethylamiodarone Glucuronide (3-Hydroxy_MDEA_Glc) (M15) + H2O → 3-Hydroxy N-Desethylamiodarone (3-Hydroxy_MDEA) (M8) + D-glucuronate | cytosol | - | 1154896.3.1195_56.peg | -
3-Hydroxymorphinan O-Glucuronide beta-glucuronidase | 3-Hydroxymorphinan O-Glucuronide + H2O → 3-Hydroxymorphinan + D-glucuronate | cytosol | - | 1154896.3.1195_56.peg | -
4-Dehydroxytempol 1-O-Glucuronide beta-glucuronidase | 4-Dehydroxytempol 1-O-Glucuronide + H2O → 4-Dehydroxytempol + D-glucuronate + H+ | cytosol | - | 1154896.3.1195_56.peg | -
4-OH-midazolam-glucuronide beta-glucuronidase | 4-OH-midazolam-glucuronide + H2O → 4-OH-midazolam + D-glucuronate | cytosol | - | 1154896.3.1195_56.peg | -
4-Hydroxydiclofenac Glucuronide beta-glucuronidase | 4-Hydroxydiclofenac Glucuronide + H2O → 4-Hydroxydiclofenac + D-glucuronate + H+ | cytosol | - | 1154896.3.1195_56.peg | -
4-Hydroxybenzyl Ketoprofen Glucuronide beta-glucuronidase | 4-Hydroxybenzyl Ketoprofen Glucuronide + H2O → 4-Hydroxybenzyl Ketoprofen + D-glucuronate + H+ | cytosol | - | 1154896.3.1195_56.peg | -
4-Hydroxy Levamisole Glucuronide beta-glucuronidase | 4-Hydroxy Levamisole Glucuronide + H2O → 4-Hydroxy Levamisole (M1) + D-glucuronate | cytosol | - | 1154896.3.1195_56.peg | -
4-Hydroxymethamphetamine Glucuronide beta-glucuronidase | 4-Hydroxymethamphetamine Glucuronide + H2O → 4-Hydroxymethamphetamine + D-glucuronate + H+ | cytosol | - | 1154896.3.1195_56.peg | -
4-Hydroxypropranolol Glucuronide beta-glucuronidase | 4-Hydroxypropranolol Glucuronide + H2O → 4-Hydroxypropanolol + D-glucuronate | cytosol | - | 1154896.3.1195_56.peg | -
4-Hydroxy Triazolam Glucuronide beta-glucuronidase | 4-Hydroxy Triazolam Glucuronide + H2O → 4-Hydroxytriazolam + D-glucuronate | cytosol | - | 1154896.3.1195_56.peg | -
4-Hydroxyvoriconazole Glucuronide beta-glucuronidase | 4-Hydroxyvoriconazole Glucuronide + H2O → 4-Hydroxyvoriconazole + D-glucuronate + H+ | cytosol | - | 1154896.3.1195_56.peg | -
5-hydroxy-fluvastatin-glucuronide beta-glucuronidase | 5-hydroxy-fluvastatin-glucuronide + H2O → 5-hydroxy-fluvastatin + D-glucuronate | cytosol | - | 1154896.3.1195_56.peg | -
5-Hydroxy-Sulfapyridine-O-Glucuronide beta-glucuronidase | 5-Hydroxy-Sulfapyridine-O-Glucuronide + H2O → 5-Hydroxy-Sulfapyridine + D-glucuronate + H+ | cytosol | - | 1154896.3.1195_56.peg | -
6-beta-OH-gliclazide-glucuronide beta-glucuronidase | 6-beta-OH-gliclazide-glucuronide + H2O → 6-beta-OH-gliclazide + D-glucuronate | cytosol | - | 1154896.3.1195_56.peg | -
6-hydroxy-fluvastatin-glucuronide beta-glucuronidase | 6-hydroxy-fluvastatin-glucuronide + H2O → 6-hydroxy-fluvastatin + D-glucuronate | cytosol | - | 1154896.3.1195_56.peg | -
7-beta-OH-gliclazide beta-glucuronidase | 7-beta-OH-gliclazide-glucuronide + H2O → 7-beta-OH-gliclazide + D-glucuronate | cytosol | - | 1154896.3.1195_56.peg | -
7-hydroxy-Efavirenz Glucuronide beta-glucuronidase | 7-hydroxy-Efavirenz Glucuronide + H2O → 7-hydroxy-Efavirenz + D-glucuronate + H+ | cytosol | - | 1154896.3.1195_56.peg | -
8 14-Dihydroxyefavirenz Glucuronide beta-glucuronidase | 8,14-Dihydroxyefavirenz Glucuronide + H2O → 8,14-Dihydroxyefavirenz + D-glucuronate + H+ | cytosol | - | 1154896.3.1195_56.peg | -
8-hydroxy-Efavirenz Glucuronide beta-glucuronidase | 8-hydroxy-Efavirenz Glucuronide + H2O → 8-hydroxy-Efavirenz + D-glucuronate + H+ | cytosol | - | 1154896.3.1195_56.peg | -
Acetaminophen glucuronide beta-glucuronidase | Acetaminophen glucuronide + H2O → acetaminophen/ paracetamol + D-glucuronate | cytosol | - | 1154896.3.1195_56.peg | -
Acetaminophen Glucuronide beta-glucuronidase | Acetaminophen Glucuronide + H2O → acetaminophen/ paracetamol + D-glucuronate | cytosol | - | 1154896.3.1195_56.peg | -
Acetyl 4-Aminobenzoylglycine Glucuronide beta-glucuronidase | Acetyl 4-Aminobenzoylglycine Glucuronide + H2O → Acetyl 4-Aminobenzoylglycine + D-glucuronate | cytosol | - | 1154896.3.1195_56.peg | -
4-Hydroxyalprazolam Glucuronide beta-glucuronidase | 4-Hydroxyalprazolam Glucuronide + H2O → 4-Hydroxyalprazolam + D-glucuronate | cytosol | - | 1154896.3.1195_56.peg | -
Alpha-Hydroxyalprazolam Glucuronide beta-glucuronidase | Alpha-Hydroxyalprazolam Glucuronide + H2O → Alpha-Hydroxyalprazolam + D-glucuronate | cytosol | - | 1154896.3.1195_56.peg | -
Desmethylalfentanil Glucuronide (AM14 Glucuronide) beta-glucuronidase | Desmethylalfentanil Glucuronide (AM14 Glucuronide) + H2O → Desmethylalfentanil (AM14) + D-glucuronate + H+ | cytosol | - | 1154896.3.1195_56.peg | -
AM1c-glucuronide (cyclosporine) beta-glucuronidase | AM1c-glucuronide (cyclosporine) + H2O → AM1c (cyclosporine) + D-glucuronate | cytosol | - | 1154896.3.1195_56.peg | -
N-(4-Hydroxyphenyl)Propanamide Glucuronide (AM5 Glucuronide) beta-glucuronidase | N-(4-Hydroxyphenyl)Propanamide Glucuronide (AM5 Glucuronide) + H2O → N-(4-Hydroxyphenyl)Propanamide (AM5) + D-glucuronate + H+ | cytosol | - | 1154896.3.1195_56.peg | -
Desmethylnoralfentanil Glucuronide (AM6 Glucuronide) beta-glucuronidase | Desmethylnoralfentanil Glucuronide (AM6 Glucuronide) + H2O → Desmethylnoralfentanil (AM6) + D-glucuronate + H+ | cytosol | - | 1154896.3.1195_56.peg | -
Carboxylamiodarone Glucuronide (M19) beta-glucuronidase | Carboxylamiodarone Glucuronide (M19) + H2O → Carboxylamiodarone (M12) + D-glucuronate + H+ | cytosol | - | 1154896.3.1195_56.peg | -
Amiodarone Glucuronide (M16) beta-glucuronidase | Amiodarone Glucuronide (M16) + H2O → Amiodarone + D-glucuronate + H+ | cytosol | - | 1154896.3.1195_56.peg | -
Amantadine M6 Glucuronide beta-glucuronidase | Amantadine M6 Glucuronide + H2O → Oxidation Product Of M3 M6 + D-glucuronate | cytosol | - | 1154896.3.1195_56.peg | -
4-Aminobenzoylglycine Glucuronide beta-glucuronidase | 4-Aminobenzoylglycine Glucuronide + H2O → 4-Aminobenzoylglycine + D-glucuronate | cytosol | - | 1154896.3.1195_56.peg | -
atorvastatin-acyl-glucuronide / G2 beta-glucuronidase | atorvastatin-acyl-glucuronide / G2 → atorvastatin-lactone + D-glucuronate | cytosol | - | 1154896.3.1195_56.peg | -
atorvastatin-ether-glucuronide -G1 beta-glucuronidase | atorvastatin-ether-glucuronide -G1 + 2 H2O → atorvastatin-acid + 2 D-glucuronate | cytosol | - | 1154896.3.1195_56.peg | -
atorvastatin-lactone-ether-glucuronide / G3 beta-glucuronidase | atorvastatin-lactone-ether-glucuronide / G3 + H2O → atorvastatin-lactone + D-glucuronate | cytosol | - | 1154896.3.1195_56.peg | -
Bis-(P-Hydroxy-Phenyl)-Pyridyl-2-Methane Glucuronide beta-glucuronidase | Bis-(P-Hydroxy-Phenyl)-Pyridyl-2-Methane Glucuronide + H2O → (Bis-(P-Hydroxyphenyl)-Pyridyl-2-Methane + D-glucuronate + H+ | cytosol | - | 1154896.3.1195_56.peg | -
BILR M10 beta-glucuronidase | BILR M10 + H2O → BILR 355 + D-glucuronate + H+ | cytosol | - | 1154896.3.1195_56.peg | -
BILR M12 beta-glucuronidase | BILR M12 + H2O → BILR M7 + D-glucuronate + H+ | cytosol | - | 1154896.3.1195_56.peg | -
BILR M15 beta-glucuronidase | BILR M15 + H2O → BILR M14 + D-glucuronate + H+ | cytosol | - | 1154896.3.1195_56.peg | -
BILR M16 beta-glucuronidase | BILR M16 + H2O → BILR 355 + D-glucuronate + H+ | cytosol | - | 1154896.3.1195_56.peg | -
Bosentan Glucuronide beta-glucuronidase | Bosentan Glucuronide + H2O → Bosentan + D-glucuronate + H+ | cytosol | - | 1154896.3.1195_56.peg | -
Benzoic Acid Glucuronide beta-glucuronidase | Benzoic Acid Glucuronide + H2O → benzoate + D-glucuronate + H+ | cytosol | - | 1154896.3.1195_56.peg | -
S-carboxy ibuprofen beta-glucuronidase | S-carboxy ibuprofen glucuronide + H2O → S-carboxy ibuprofen + D-glucuronate + H+ | cytosol | - | 1154896.3.1195_56.peg | -
Carbamazepine Glucuronide beta-glucuronidase | Carbamazepine Glucuronide + H2O → Carbamazepine + D-glucuronate | cytosol | - | 1154896.3.1195_56.peg | -
CD6168 Glucuronide beta-glucuronidase | CD6168 Glucuronide + H2O → CD6168 + D-glucuronate + 2 H+ | cytosol | - | 1154896.3.1195_56.peg | -
Chloramphenicol 3-Glucuronide beta-glucuronidase | Chloramphenicol 3-Glucuronide + H2O → Chloramphenicol + D-glucuronate | cytosol | - | 1154896.3.1195_56.peg | -
Chloramphenicol Microbiota nitroreduction | Chloramphenicol + H+ + NADPH ⇌ H2O + NADP+ + Nitrosochloramphenicol | cytosol | - | 1154896.3.1090.peg | -
Carboxycelecoxib Glucuronide beta-glucuronidase | Carboxycelecoxib Glucuronide + H2O → Carboxycelecoxib + D-glucuronate + H+ | cytosol | - | 1154896.3.1195_56.peg | -
Celecoxib Glucuronide beta-glucuronidase | Celecoxib Glucuronide + H2O → Celecoxib + D-glucuronate | cytosol | - | 1154896.3.1195_56.peg | -
Clopidogrel Acyl-Beta-D-Glucuronide beta-glucuronidase | Clopidogrel Acyl-Beta-D-Glucuronide + H2O → Clopidogrel Carboxylic Acid + D-glucuronate | cytosol | - | 1154896.3.1195_56.peg | -
cerivastatin-M1-glucuronide beta-glucuronidase | cerivastatin-M1-glucuronide + H2O → cerivastatin-M1 + D-glucuronate | cytosol | - | 1154896.3.1195_56.peg | -
cerivastatin-M23-glucuronide beta-glucuronidase | cerivastatin-M23-glucuronide + H2O → cerivastatin-M23 + D-glucuronate | cytosol | - | 1154896.3.1195_56.peg | -
Clonazepam Microbiota nitroreduction | Clonazepam + 3 H+ + 3 NADPH ⇌ 7-Aminoclonazepam + 2 H2O + 3 NADP+ | cytosol | - | 1154896.3.1090.peg | -
Deaminated Amiodarone Glucuronide (M14) beta-glucuronidase | Deaminated Amiodarone Glucuronide (M14) + H2O → Deaminated Amiodarone (M5) + D-glucuronate | cytosol | - | 1154896.3.1195_56.peg | -
Diclofenac Acyl Glucuronide beta-glucuronidase | Diclofenac Acyl Glucuronide + H2O → Diclofenac + D-glucuronate + H+ | cytosol | - | 1154896.3.1195_56.peg | -
Di-N-Desethylamiodarone Glucuronide Conjugate (DDEA_Glc) beta-glucuronidase | Di-N-Desethylamiodarone Glucuronide Conjugate (DDEA_Glc) + H2O → Di-N-Desethylamiodarone (DDEA) + D-glucuronate | cytosol | - | 1154896.3.1195_56.peg | -
Desmethylastemozole Glucuronide beta-glucuronidase | Desmethylastemozole Glucuronide + H2O → Desmethylastemizole + D-glucuronate | cytosol | - | 1154896.3.1195_56.peg | -
Cytidine Deaminase (Gemcitabine) | Gemcitabine + H2O + H+ → 2,2-Difluorodeoxyuridine + Ammonium | cytosol | - | 1154896.3.1422.peg | -
Digoxin 16-Glucuronide beta-glucuronidase | Digoxin 16-Glucuronide + H2O → Digoxin + D-glucuronate + H+ | cytosol | - | 1154896.3.1195_56.peg | -
Deleobuvir Glucuronide beta-glucuronidase | Deleobuvir Glucuronide + H2O → Deleobuvir + D-glucuronate + 2 H+ | cytosol | - | 1154896.3.1195_56.peg | -
Donepezil Metabolite M11 beta-glucuronidase | Donepezil Metabolite M11 + H2O → 6-O-Desmethyldonepezil + D-glucuronate | cytosol | - | 1154896.3.1195_56.peg | -
Donepezil Metabolite M12 beta-glucuronidase | Donepezil Metabolite M12 + H2O → 5-O-Desmethyl Donepezil + D-glucuronate | cytosol | - | 1154896.3.1195_56.peg | -
Donepezil Metabolite M13 beta-glucuronidase | Donepezil Metabolite M13 + H2O → Donepezil Metabolite M9 + D-glucuronate | cytosol | - | 1154896.3.1195_56.peg | -
Donepezil Metabolite M14 beta-glucuronidase | Donepezil Metabolite M14 + H2O → Donepezil Metabolite M9 + D-glucuronate | cytosol | - | 1154896.3.1195_56.peg | -
Etravarine Dihydroxylated Glucuronide beta-glucuronidase | Etravarine Dihydroxylated Glucuronide + H2O → Etravarine Dihydroxylated (M4, M5, M6) + D-glucuronate + H+ | cytosol | - | 1154896.3.1195_56.peg | -
Dihydroxyvoriconazole Glucuronide beta-glucuronidase | Dihydroxyvoriconazole Glucuronide + H2O → Dihydroxyvoriconazole + D-glucuronate + H+ | cytosol | - | 1154896.3.1195_56.peg | -
Dextrorphan O-Glucuronide beta-glucuronidase | Dextrorphan O-Glucuronide + H2O → Dextrorphan + D-glucuronate + H+ | cytosol | - | 1154896.3.1195_56.peg | -
Efavirenz Glucuronide beta-glucuronidase | Efavirenz Glucuronide + H2O → Efavirenz + D-glucuronate + H+ | cytosol | - | 1154896.3.1195_56.peg | -
Eltrombopag Glucuronide (M2) beta-glucuronidase | Eltrombopag Glucuronide (M2) + H2O → Eltrombopag + D-glucuronate + H+ | cytosol | - | 1154896.3.1195_56.peg | -
Eltrombopag M4 (Glucuronide Conjugate) beta-glucuronidase | Eltrombopag M4 (Glucuronide Conjugate) + H2O → D-glucuronate + H+ + Sb_Y (Intermediate Of M4) | cytosol | - | 1154896.3.1195_56.peg | -
Estradiol-17-glucuronide beta-glucuronidase | 17beta-estradiol 3-glucosiduronic acid + H2O → Estradiol c + D-glucuronate + H+ | cytosol | - | 1154896.3.1195_56.peg | -
Estriol-16-glucuronide beta-glucuronidase | 16-Glucuronide-estriol + H2O → Estriol c + D-glucuronate + H+ | cytosol | - | 1154896.3.1195_56.peg | -
Estrone-3-glucuronide beta-glucuronidase | estrone 3-glucosiduronic acid + H2O → Estrone cytosol + D-glucuronate + H+ | cytosol | - | 1154896.3.1195_56.peg | -
Ezetimibe Glucuronide beta-glucuronidase | Ezetimibe Glucuronide + H2O → Ezetimibe + D-glucuronate | cytosol | - | 1154896.3.1195_56.peg | -
fluvstatin-glucuronide beta-glucuronidase | fluvstatin-glucuronide + H2O → fluvastatin + D-glucuronate | cytosol | - | 1154896.3.1195_56.peg | -
des-isopropyl-dihydro-fluvastatin-tetranor-glucuronide beta-glucuronidase | des-isopropyl-dihydro-fluvastatin-tetranor-glucuronide + H2O → des-isopropyl-dihydro-fluvastatin-tetranor + D-glucuronate | cytosol | - | 1154896.3.1195_56.peg | -
Galantamine Glucuronide beta-glucuronidase | Galantamine Glucuronide + H2O → D-glucuronate + Galantamine | cytosol | - | 1154896.3.1195_56.peg | -
Gemfibrozil 1-O-Beta-Glucuronide beta-glucuronidase | Gemfibrozil 1-O-Beta-Glucuronide + H2O → D-glucuronate + Gemfibrozil + H+ | cytosol | - | 1154896.3.1195_56.peg | -
M3 Glucuronide beta-glucuronidase | M3 Glucuronide + H2O → D-glucuronate + Gemfibrozil M3 (Benzoic Acid Metabolite) + H+ | cytosol | - | 1154896.3.1195_56.peg | -
M2 Glucuronide beta-glucuronidase | M2 Glucuronide + H2O → D-glucuronate + Gemfibrozil M2 (Benzyl Alcohol Metabolite) + H+ | cytosol | - | 1154896.3.1195_56.peg | -
M1 Glucuronide beta-glucuronidase | M1 Glucuronide + H2O → D-glucuronate + Gemfibrozil M1 (4-Ring Hydroxylated Metabolite) + H+ | cytosol | - | 1154896.3.1195_56.peg | -
glucuronide-thiomethyl-acetaminophen conjugate beta-glucuronidase | glucuronide-thiomethyl-acetaminophen conjugate + H2O → D-glucuronate + thiomethyl-conjugate-acetaminophen | cytosol | - | 1154896.3.1195_56.peg | -
Hesperetin 3 7-Diglucuronide beta-glucuronidase | H2O + Hesperetin 3,7-Diglucuronide → D-glucuronate + Hesperetin 7-O-Glucuronide (Aglycone Of Hesperidin) | cytosol | - | 1154896.3.1195_56.peg | -
Hesperetin 7-O-Glucuronide (Aglycone Of Hesperidin) beta-glucuronidase | H2O + Hesperetin 7-O-Glucuronide (Aglycone Of Hesperidin) → D-glucuronate + Hesperetin | cytosol | - | 1154896.3.1195_56.peg | -
Hesperetin 3 7-Diglucuronide beta-glucuronidase | H2O + Hesperetin 3,7-Diglucuronide → D-glucuronate + Hesperetin 3-O-Glucuronide (Aglycone Of Hesperidin) | cytosol | - | 1154896.3.1195_56.peg | -
Hesperetin 3-O-Glucuronide (Aglycone Of Hesperidin) beta-glucuronidase | H2O + Hesperetin 3-O-Glucuronide (Aglycone Of Hesperidin) → D-glucuronate + Hesperetin | cytosol | - | 1154896.3.1195_56.peg | -
Hesperetin 3-O-Glucuronide 7-Sulfate beta-glucuronidase | H2O + Hesperetin 3-O-Glucuronide 7-Sulfate → D-glucuronate + H+ + Hesperetin 7-O-Sulfate | cytosol | - | 1154896.3.1195_56.peg | -
Hesperetin 7-O-Glucuronide 3-Sulfate beta-glucuronidase | H2O + Hesperetin 7-O-Glucuronide 3-Sulfate → D-glucuronate + H+ + Hesperetin 3-O-Sulfate | cytosol | - | 1154896.3.1195_56.peg | -
ibuprofen acyl glucuronide beta-glucuronidase | H2O + ibuprofen acyl glucuronide → D-glucuronate + H+ + ibuprofen-S | cytosol | - | 1154896.3.1195_56.peg | -
Indomethacin Glucuronide beta-glucuronidase | H2O + Indomethacin Glucuronide → D-glucuronate + H+ + Indomethacin | cytosol | - | 1154896.3.1195_56.peg | -
Indanyl Glucuronide M1 beta-glucuronidase | H2O + Indanyl Glucuronide M1 → D-glucuronate + H+ + Indinavir | cytosol | - | 1154896.3.1195_56.peg | -
Isosorbide 5-Mononitrate 2-Beta-D-Glucuronide beta-glucuronidase | H2O + Isosorbide 5-Mononitrate 2-Beta-D-Glucuronide → D-glucuronate + Isosorbide 5-Mononitrate | cytosol | - | 1154896.3.1195_56.peg | -
Ketoprofen Glucuronide beta-glucuronidase | H2O + Ketoprofen Glucuronide → D-glucuronate + H+ + Ketoprofen (2-(3-Benzoylphenyl)Propionic Acid) | cytosol | - | 1154896.3.1195_56.peg | -
Losartan-N1-glucuronide beta-glucuronidase | H2O + Losartan-N1-glucuronide → D-glucuronate + H+ + Losartan | cytosol | - | 1154896.3.1195_56.peg | -
Losartan-M4 (glucuronide derivative) beta-glucuronidase | H2O + Losartan-M4 (glucuronide derivative) → D-glucuronate + H+ + Losartan-E3174/ losartan-M6 | cytosol | - | 1154896.3.1195_56.peg | -
Losartan-N2-glucuronide / Losartan-M7 beta-glucuronidase | H2O + Losartan-N2-glucuronide / Losartan-M7 → D-glucuronate + H+ + Losartan | cytosol | - | 1154896.3.1195_56.peg | -
Midazolam-glucuronide beta-glucuronidase | H2O + Midazolam-Glucuronide → D-glucuronate + H+ + Midazolam | cytosol | - | 1154896.3.1195_56.peg | -
Midazolam Glucuronide beta-glucuronidase | H2O + Midazolam Glucuronide → D-glucuronate + Midazolam | cytosol | - | 1154896.3.1195_56.peg | -
Misonidazole Glucuronide beta-glucuronidase | H2O + Misonidazole Glucuronide → D-glucuronate + Misonidazole | cytosol | - | 1154896.3.1195_56.peg | -
Morphine 3-Glucuronide beta-glucuronidase | H2O + Morphine 3-Glucuronide → D-glucuronate + H+ + Morphine | cytosol | - | 1154896.3.1195_56.peg | -
Morphine 6-Glucuronide beta-glucuronidase | H2O + Morphine 6-Glucuronide → D-glucuronate + H+ + Morphine | cytosol | - | 1154896.3.1195_56.peg | -
Metronidazole Beta-D-Glucuronide beta-glucuronidase | H2O + Metronidazole Beta-D-Glucuronide → D-glucuronate + Metronidazole | cytosol | - | 1154896.3.1195_56.peg | -
Nisoldipine (M5) Glucuronide beta-glucuronidase | H2O + Nisoldipine (M5) Glucuronide → D-glucuronate + H+ + Nisoldipine (M5) | cytosol | - | 1154896.3.1195_56.peg | -
Norverapamil Glucuronide beta-glucuronidase | H2O + H+ + Norverapamil Glucuronide → D-glucuronate + Norverapamil | cytosol | - | 1154896.3.1195_56.peg | -
Nitrazepam Microbiota nitroreduction | 3 H+ + 3 NADPH + Nitrazepam, Benzalin, Neozepam ⇌ 7-Amino Nitrozepam + 2 H2O + 3 NADP+ | cytosol | - | 1154896.3.1090.peg | -
N-Hydroxylated Phenacetin Glucuronide beta-glucuronidase | N-Hydroxylated Phenacetin Glucuronide + H2O → N-Hydroxylated Phenacetin + D-glucuronate | cytosol | - | 1154896.3.1195_56.peg | -
O-Desmethylepigalantamine Glucuronide beta-glucuronidase | H2O + O-Desmethylepigalantamine Glucuronide → D-glucuronate + O-Desmethylepigalantamine | cytosol | - | 1154896.3.1195_56.peg | -
O-Desmethylgalantamine Glucuronide beta-glucuronidase | H2O + O-Desmethylgalantamine Glucuronide → D-glucuronate + O-Desmethylgalantamine | cytosol | - | 1154896.3.1195_56.peg | -
Etravarine Monohydroxylated Glucuronide (M7) beta-glucuronidase | H2O + Etravarine Monohydroxylated Glucuronide (M7) → D-glucuronate + H+ + Etravarine Monohydroxylated (M1, M2, M3) | cytosol | - | 1154896.3.1195_56.peg | -
Phenobarbital O-Glucuronide beta-glucuronidase | H2O + Phenobarbital O-Glucuronide → D-glucuronate + P-Hydroxyphenobarbital | cytosol | - | 1154896.3.1195_56.peg | -
3-(3-Hydroxyphenyl)Propionate Glucuronide beta-glucuronidase | H2O + 3-(3-Hydroxyphenyl)Propionate Glucuronide → D-glucuronate + p-hydroxyphenylpropionic acid | cytosol | - | 1154896.3.1195_56.peg | -
Phenacetin Glucuronide beta-glucuronidase | H2O + Phenacetin Glucuronide → N-Hydroxylated Phenacetin + D-glucuronate | cytosol | - | 1154896.3.1195_56.peg | -
Probenecid Acyl Beta-D-Glucuronide beta-glucuronidase | H2O + Probenecid Acyl Beta-D-Glucuronide → D-glucuronate + H+ + Probenecid | cytosol | - | 1154896.3.1195_56.peg | -
Prontosil Glucuronide beta-glucuronidase | H2O + Prontosil Glucuronide → D-glucuronate + Prontosil | cytosol | - | 1154896.3.1195_56.peg | -
Propranolol Glucuronide beta-glucuronidase | H2O + Propranolol Glucuronide → D-glucuronate + Propranolol | cytosol | - | 1154896.3.1195_56.peg | -
Paroxetine Mii Glucuronide beta-glucuronidase | H2O + Paroxetine Mii Glucuronide → D-glucuronate + H+ + Paroxetine Mii | cytosol | - | 1154896.3.1195_56.peg | -
Paroxetine Mi Glucuronide beta-glucuronidase | H2O + Paroxetine Mi Glucuronide → D-glucuronate + H+ + Paroxetine Mi | cytosol | - | 1154896.3.1195_56.peg | -
pitavastatin-glucuronide beta-glucuronidase | 2 H2O + pitavastatin-glucuronide → 2 D-glucuronate + 2 H+ + pitavastatin | cytosol | - | 1154896.3.1195_56.peg | -
pravastatin glucuronide beta-glucuronidase | H2O + pravastatin glucuronide → D-glucuronate + pravastatin | cytosol | - | 1154896.3.1195_56.peg | -
Lactam N-Glucuronide Of R406 beta-glucuronidase | H2O + Lactam N-Glucuronide Of R406 → D-glucuronate + H+ + R406 | cytosol | - | 1154896.3.1195_56.peg | -
Glucuronide R529 beta-glucuronidase | H2O + Glucuronide R529 → D-glucuronate + H+ + R529 | cytosol | - | 1154896.3.1195_56.peg | -
Regorafenib-glucuronide beta-glucuronidase | H2O + regorafenib-N-ß-glucuronide → D-glucuronate + H+ + Regorafenib | cytosol | - | 1154896.3.1195_56.peg | -
Repaglinide Acyl-Beta-D-Glucuronide beta-glucuronidase | H2O + Repaglinide Acyl-Beta-D-Glucuronide → D-glucuronate + H+ + Repaglinide | cytosol | - | 1154896.3.1195_56.peg | -
SKF 104557 Carbamyl Glucuronide beta-glucuronidase | H2O + SKF 104557 Carbamyl Glucuronide → CO2 + D-glucuronate + H+ + SKF 104557 (N-Despropyl Ropinirole) | cytosol | - | 1154896.3.1195_56.peg | -
SKF 96990 Glucuronide beta-glucuronidase | H2O + SKF 96990 Glucuronide → D-glucuronate + SKF 96990 | cytosol | - | 1154896.3.1195_56.peg | -
SKF 89124 Glucuronide beta-glucuronidase | H2O + SKF 89124 Glucuronide → D-glucuronate + Hydroxy Ropinirole | cytosol | - | 1154896.3.1195_56.peg | -
rosuvastatin-glucuronide beta-glucuronidase | 2 H2O + rosuvastatin-glucuronide → 2 D-glucuronate + 2 H+ + rosuvastatin | cytosol | - | 1154896.3.1195_56.peg | -
R-6-Hydroxywarfarin Glucuronate beta-glucuronidase | R-6-Hydroxywarfarin Glucuronate + H2O → R-6-Hydroxywarfarin + D-glucuronate + 2 H+ | cytosol | - | 1154896.3.1195_56.peg | -
R-7-Hydroxy Warfarin Glucuronate beta-glucuronidase | R-7-Hydroxy Warfarin Glucuronate + H2O → R-7-Hydroxywarfarin + D-glucuronate + 2 H+ | cytosol | - | 1154896.3.1195_56.peg | -
R-8-Hydroxywarfarin Glucuronate beta-glucuronidase | R-8-Hydroxywarfarin Glucuronate + H2O → R-8-Hydroxywarfarin + D-glucuronate + 2 H+ | cytosol | - | 1154896.3.1195_56.peg | -
SCH 488128 beta-glucuronidase | H2O + SCH 488128 → Ezetimibe + D-glucuronate | cytosol | - | 1154896.3.1195_56.peg | -
SCH 57871 Glucuronide beta-glucuronidase | H2O + SCH 57871 Glucuronide → D-glucuronate + SCH 57871 | cytosol | - | 1154896.3.1195_56.peg | -
Nw 1689 Acyl Glucuronide beta-glucuronidase | H2O + Nw 1689 Acyl Glucuronide → D-glucuronate + H+ + Nw 1689 (N-Dealkylated Safinamide) | cytosol | - | 1154896.3.1195_56.peg | -
Sulfathiazole Glucuronide beta-glucuronidase | H2O + Sulfathiazole Glucuronide → D-glucuronate + Sulfathiazole | cytosol | - | 1154896.3.1195_56.peg | -
simvastatin-acyl-glucuronide beta-glucuronidase | H2O + simvastatin-acyl-glucuronide → D-glucuronate + H+ + simvastatin dihydroxy acid form | cytosol | - | 1154896.3.1195_56.peg | -
2-Sulfamoylacetylphenol Glucuronide beta-glucuronidase | H2O + 2-Sulfamoylacetylphenol Glucuronide → D-glucuronate + H+ + 2-Sulfamoylacetylphenol | cytosol | - | 1154896.3.1195_56.peg | -
SN38 glucuronide beta-glucuronidase | H2O + SN38 glucuronide → D-glucuronate + H+ + SN-38 | cytosol | - | 1154896.3.1195_56.peg | -
Sulfinpyrazone Glucuronide beta-glucuronidase | H2O + Sulfinpyrazone Glucuronide → D-glucuronate + Sulfinpyrazone | cytosol | - | 1154896.3.1195_56.peg | -
Sulfinpyrazone Sulfone Glucuronide beta-glucuronidase | H2O + Sulfinpyrazone Sulfone Glucuronide → D-glucuronate + Sulfinpyrazone Sulfone | cytosol | - | 1154896.3.1195_56.peg | -
Sitagliptin M3 (Ether Glucuronide Conjugate Of A Hydroxylated Derivative) beta-glucuronidase | H2O + Sitagliptin M3 (Ether Glucuronide Conjugate Of A Hydroxylated Derivative) → D-glucuronate + Sitagliptin | cytosol | - | 1154896.3.1195_56.peg | -
Sitagliptin M4 (N-Carbomyl Glucuronide Conjugate) beta-glucuronidase | H2O + H+ + Sitagliptin M4 (N-Carbomyl Glucuronide Conjugate) → CO2 + D-glucuronate + Sitagliptin | cytosol | - | 1154896.3.1195_56.peg | -
S-4-Hydroxywarfarin Glucuronate beta-glucuronidase | S-4-Hydroxywarfarin Glucuronate + H2O → S-4-Hydroxywarfarin + D-glucuronate + 2 H+ | cytosol | - | 1154896.3.1195_56.peg | -
S-6-Hydroxywarfarin Glucuronate beta-glucuronidase | S-6-Hydroxywarfarin Glucuronate + H2O → S-6-Hydroxywarfarin + D-glucuronate + 2 H+ | cytosol | - | 1154896.3.1195_56.peg | -
N-(2-Methyl-3-Chlorophenyl)-Anthranilic Acid beta-glucuronidase | H2O + N-(2-Methyl-3-Chlorophenyl)-Anthranilic Acid → D-glucuronate + H+ + Tolfenamic Acid | cytosol | - | 1154896.3.1195_56.peg | -
Troglitazone Glucuronide beta-glucuronidase | H2O + Troglitazone Glucuronide → D-glucuronate + Troglitazone | cytosol | - | 1154896.3.1195_56.peg | -
N-(2-Hydroxymethyl-3-Chlorophenyl)-Anthranilic Acid beta-glucuronidase | H2O + N-(2-Hydroxymethyl-3-Chlorophenyl)-Anthranilic Acid → D-glucuronate + H+ + Tolfenamic Acid 2 | cytosol | - | 1154896.3.1195_56.peg | -
N-(2-Hydroxymethyl-3-Chloro-4-Hydroxyphenyl)-Anthranilic Acid beta-glucuronidase | H2O + N-(2-Hydroxymethyl-3-Chloro-4-Hydroxyphenyl)-Anthranilic Acid → D-glucuronate + H+ + Tolfenamic Acid 2A | cytosol | - | 1154896.3.1195_56.peg | -
N-(2-Formyl-3-Chlorophenyl) Anthranilic Acid beta-glucuronidase | H2O + N-(2-Formyl-3-Chlorophenyl) Anthranilic Acid → D-glucuronate + H+ + Tolfenamic Acid 3 | cytosol | - | 1154896.3.1195_56.peg | -
Tolfenamic Acid M4A beta-glucuronidase | H2O + Tolfenamic Acid M4A → D-glucuronate + H+ + Tolfenamic Acid 1A | cytosol | - | 1154896.3.1195_56.peg | -
N-(2-Methyl-3- Chloro-4-Hydroxyphenyl)-Anthranilic Acid beta-glucuronidase | H2O + N-(2-Methyl-3- Chloro-4-Hydroxyphenyl)-Anthranilic Acid → D-glucuronate + H+ + Tolfenamic Acid 1A | cytosol | - | 1154896.3.1195_56.peg | -
Tolfenamic Acid M5A beta-glucuronidase | H2O + Tolfenamic Acid M5A → D-glucuronate + Tolfenamic Acid 1B | cytosol | - | 1154896.3.1195_56.peg | -
Tolfenamic Acid M5B beta-glucuronidase | H2O + Tolfenamic Acid M5B → D-glucuronate + N-(2-Methyl-3-Chloro-5-Hydroxyphenyl)-Anthranilic Acid | cytosol | - | 1154896.3.1195_56.peg | -
N-(2-Methyl-3-Chloro-5-Hydroxyphenyl)-Anthranilic Acid beta-glucuronidase | H2O + N-(2-Methyl-3-Chloro-5-Hydroxyphenyl)-Anthranilic Acid → D-glucuronate + H+ + Tolfenamic Acid 1B | cytosol | - | 1154896.3.1195_56.peg | -
N-(2-Carboxy-3-Chlorophenyl)-Anthranilic Acid beta-glucuronidase | H2O + N-(2-Carboxy-3-Chlorophenyl)-Anthranilic Acid → D-glucuronate + H+ + Tolfenamic Acid 4 | cytosol | - | 1154896.3.1195_56.peg | -
N-(2-Methyl-3-Chloro-4-Metoxyphenyl)-Anthranilic Acid beta-glucuronidase | H2O + N-(2-Methyl-3-Chloro-4-Metoxyphenyl)-Anthranilic Acid → D-glucuronate + H+ + Tolfenamic Acid 1X | cytosol | - | 1154896.3.1195_56.peg | -
Telmisartan Glucuronide beta-glucuronidase | H2O + Telmisartan Glucuronide → D-glucuronate + H+ + Telmisartan | cytosol | - | 1154896.3.1195_56.peg | -
Tolcapone N-Acetyl Amino Glucuronide beta-glucuronidase | H2O + Tolcapone N-Acetyl Amino Glucuronide → D-glucuronate + Tolcapone N-Acetyl Amino Metabolite | cytosol | - | 1154896.3.1195_56.peg | -
Tolcapone Amine Glucuronide beta-glucuronidase | H2O + Tolcapone Amine Glucuronide → D-glucuronate + Tolcapone Amine Derivative | cytosol | - | 1154896.3.1195_56.peg | -
Tolcapone 3-Beta-D-Glucuronide beta-glucuronidase | H2O + Tolcapone 3-Beta-D-Glucuronide → D-glucuronate + Tolcapone | cytosol | - | 1154896.3.1195_56.peg | -
Tempol 1-O-Glucuronide And 4-O-Glucoside beta-glucuronidase | H2O + Tempol 1-O-Glucuronide And 4-O-Glucoside → D-glucuronate + H+ + Tempol 4-O-Glucoside | cytosol | - | 1154896.3.1195_56.peg | -
Tempol 4-O-Glucuronide beta-glucuronidase | H2O + Tempol 4-O-Glucuronide → D-glucuronate + H+ + Tempol Hydroxylamine | cytosol | - | 1154896.3.1195_56.peg | -
thiomethyl-sulphoxide-acetaminophen-glucuronide beta-glucuronidase | H2O + thiomethyl-sulphoxide-acetaminophen-glucuronide → D-glucuronate + thiomethyl-sulphoxide-conjugate-acetaminophen | cytosol | - | 1154896.3.1195_56.peg | -
Eltrombopag M3 (Glucuronide Conjugate) beta-glucuronidase | 2 S-Adenosyl-L-homocysteine + Eltrombopag M3 (Glucuronide Conjugate) + 4 H+ + 2 NADH → 2 S-Adenosyl-L-methionine + D-glucuronate + 2 NAD+ + Sb-611855 (Intermediate Of M3) | cytosol | - | 1154896.3.1195_56.peg | -
glucuronide-conjugate of 3-methoxy-acetaminophen beta-glucuronidase | S-Adenosyl-L-methionine + glucuronide-conjugate of 3-methoxy-acetaminophen + H2O → 3-methoxy-acetaminophen + S-Adenosyl-L-homocysteine + D-glucuronate + H+ | cytosol | - | 1154896.3.1195_56.peg | -

Genes: 1154896.3.1195_56.peg, 1154896.3.1090.peg, 1154896.3.1422.peg

Subsystem: Drug metabolism